# Cardiolipin Biosynthesis CL(18:1(11Z)/18:1(11Z)/18:2(9Z,12Z)/18:1(9Z)) (SMP0078758, PW079774)

Organism: Bos taurus
Category: Metabolite Pathway / Metabolic
Propagated by homology from SMP0028560

## Summary
Cardiolipin (CL) is an important component of the inner mitochondrial membrane where it constitutes about 20% of the total lipid composition. It is essential for the optimal function of numerous enzymes that are involved in mitochondrial energy metabolism. (Wikipedia) Cardiolipin biosynthesis occurs mainly in the mitochondria, but there also exists an alternative synthesis route for CDP-diacylglycerol that takes place in the endoplasmic reticulum. This second route may supplement this pathway. All membrane-localized enzymes are coloured dark green in the image. First, dihydroxyacetone phosphate (or glycerone phosphate) from glycolysis is used by the cytosolic enzyme glycerol-3-phosphate dehydrogenase [NAD(+)] to synthesize sn-glycerol 3-phosphate. Second, the mitochondrial outer membrane enzyme glycerol-3-phosphate acyltransferase esterifies an acyl-group to the sn-1 position of sn-glycerol 3-phosphate to form 1-acyl-sn-glycerol 3-phosphate (lysophosphatidic acid or LPA). Third, the enzyme 1-acyl-sn-glycerol-3-phosphate acyltransferase converts LPA into phosphatidic acid (PA or 1,2-diacyl-sn-glycerol 3-phosphate) by esterifying an acyl-group to the sn-2 position of the glycerol backbone. PA is then transferred to the inner mitochondrial membrane to continue cardiolipin synthesis. Fourth, magnesium-dependent phosphatidate cytidylyltransferase catalyzes the conversion of PA into CDP-diacylglycerol. Fifth, CDP-diacylglycerol--glycerol-3-phosphate 3-phosphatidyltransferase synthesizes phosphatidylglycerophosphate (PGP). Sixth, phosphatidylglycerophosphatase and protein-tyrosine phosphatase dephosphorylates PGP to form phosphatidylglycerol (PG). Last, cardiolipin synthase catalyzes the synthesis of cardiolipin by transferring a phosphatidyl group from a second CDP-diacylglycerol to PG. It requires a divalent metal cation cofactor.

## Reactions and transport
1. NADH + Dihydroxyacetone phosphate + Hydrogen Ion => NAD + Glycerol 3-phosphate; enzyme: Glycerol-3-phosphate dehydrogenase [NAD(+)], cytoplasmic (GPD1)
2. Glycerol 3-phosphate + cis-Vaccenoyl-CoA => Coenzyme A + LPA(18:1(11Z)/0:0); enzyme: Dihydroxyacetone phosphate acyltransferase (GNPAT)
3. LPA(18:1(11Z)/0:0) + cis-Vaccenoyl-CoA => Coenzyme A + PA(18:1(11Z)/18:1(11Z)); enzyme: 1-acyl-sn-glycerol-3-phosphate acyltransferase delta (AGPAT4)
4. Transport: PA(18:1(11Z)/18:1(11Z)) [Mitochondrial Outer Membrane] => PA(18:1(11Z)/18:1(11Z)) [Mitochondrial Inner Membrane]
5. Cytidine triphosphate + PA(18:1(11Z)/18:1(11Z)) => Pyrophosphate + CDP-DG(18:1(11Z)/18:1(11Z)); enzyme: Phosphatidate cytidylyltransferase 2 (CDS2); EC 2.7.7.41
6. CDP-DG(18:1(11Z)/18:1(11Z)) + Glycerol 3-phosphate => Cytidine monophosphate + PGP(18:1(11Z)/18:1(11Z)); enzyme: CDP-diacylglycerol--glycerol-3-phosphate 3-phosphatidyltransferase, mitochondrial (PGS1); EC 2.7.8.5
7. Water + PGP(18:1(11Z)/18:1(11Z)) => Phosphate + PG(18:1(11Z)/18:1(11Z)); enzyme: Protein tyrosine phosphatase, mitochondrial 1 (PTPMT1)
8. CDP-DG(18:2(9Z,12Z)/18:1(9Z)) + PG(18:1(11Z)/18:1(11Z)) => Cytidine monophosphate + CL(18:1(11Z)/18:1(11Z)/18:2(9Z,12Z)/18:1(9Z)); enzyme: CRLS1 protein (CRLS1)

## Linked pathways
Glycolysis via Dihydroxyacetone phosphate

## Proteins
Glycerol-3-phosphate dehydrogenase [NAD(+)], cytoplasmic (GPD1, Q5EA88); Phosphatidate cytidylyltransferase 2 (CDS2, A0JNC1); Dihydroxyacetone phosphate acyltransferase (GNPAT, A4IF87); CDP-diacylglycerol--glycerol-3-phosphate 3-phosphatidyltransferase, mitochondrial (PGS1, Q2KJ28); CRLS1 protein (CRLS1, A5PJS7); Protein tyrosine phosphatase, mitochondrial 1 (PTPMT1, Q2NKZ7); 1-acyl-sn-glycerol-3-phosphate acyltransferase delta (AGPAT4, Q5E9R2)

## Metabolites
CDP-DG(18:1(11Z)/18:1(11Z)); CDP-DG(18:2(9Z,12Z)/18:1(9Z)); CL(18:1(11Z)/18:1(11Z)/18:2(9Z,12Z)/18:1(9Z)); Coenzyme A; Cytidine monophosphate; Cytidine triphosphate; Dihydroxyacetone phosphate; Glycerol 3-phosphate; Hydrogen Ion; LPA(18:1(11Z)/0:0); NAD; NADH; PA(18:1(11Z)/18:1(11Z)); PG(18:1(11Z)/18:1(11Z)); PGP(18:1(11Z)/18:1(11Z)); Phosphate; Pyrophosphate; Water; cis-Vaccenoyl-CoA

## References
PMID 22409430, PMID 16305752, PMID 19393038